Xylan Metabolism in Prevotella multisaccharivorax DSM 17128
Subsystem of EMBL GEMs Prevotella multisaccharivorax DSM 17128, a genome-scale metabolic model of Prevotella multisaccharivorax DSM 17128. It holds 4 reactions and 2 genes.
The model file names no subsystems; reactions are grouped by the subsystem or pathway that their identifiers have in BiGG, VMH, KEGG or MetaCyc, so a group may be only a fragment of its pathway.

- H2O + Xylan (4 backbone units, 1 glcur side chain) ⇌ D-Glucuronate + Xylotetraose in the cytosol. Alpha-glucuronidase, de-branching xylan, no gene assigned.
- 3 H2O + Xylotetraose ⇌ 4 D-Xylose in the cytosol. Exo-xylosidase, encoded by WP_007575448.1 or WP_007575468.1.
- 2 H2O + Xylotriose ⇌ 3 D-Xylose in the cytosol. Exo-xylosidase, encoded by WP_007575448.1 or WP_007575468.1.
- H2O + Xylobiose ⇌ 2 D-Xylose in the cytosol. Exo-xylosidase, encoded by WP_007575448.1 or WP_007575468.1.